One subsystem of 1321939.6 (emmamglass/PATHGENN), a genome-scale metabolic model of Helicobacter pylori UM037: 19 reactions and 19 genes.
The model file names no subsystems; reactions are grouped by the subsystem or pathway that their identifiers have in BiGG, VMH, KEGG or MetaCyc, so a group may be only a fragment of its pathway.
Identifiers like hpyi:K750_04670 are KEGG genes, often of other species, which seem to stand in for this genome's matching genes.

1. sedoheptulose 7-phosphate isomerase, EC 5.3.1.28
   Sedoheptulose7-phosphate ⇌ D-Glycero-D-manno-heptose7-phosphate  (cytosol)
   Genes: hpyi:K750_04670

2. D-glycero-D-manno-heptose 7-phosphate kinase, EC 2.7.1.167
   ATP + D-Glycero-D-manno-heptose7-phosphate ⇌ ADP + H+ + D-Glycero-D-manno-heptose1-7-bisphosphate  (cytosol)
   Genes: hpyi:K750_04665

3. D-Glycero-Beta-D-Manno-Heptose 1,7-Bisphosphate 7-Phosphohydrolase, EC 3.1.3.82
   D-Glycero-D-manno-heptose1-7-bisphosphate + H2O ⇌ D-Glycero-D-manno-heptose1-phosphate + Phosphate  (cytosol)
   Genes: hpyi:K750_04655

4. D-glycero-D-manno-hepose 1-phosphate adenyltransferase, EC 2.7.7.70
   ATP + D-Glycero-D-manno-heptose1-phosphate → ADP-D-glycero-D-manno-heptose + PPi  (cytosol)
   Genes: hpyi:K750_04665

5. ADP-D-glycero-D-manno-heptose 6-epimerase, EC 5.1.3.20
   ADP-D-glycero-D-manno-heptose ⇌ ADP-L-glycero-D-manno-heptose  (cytosol)
   Genes: hpyi:K750_04660

6. D-glycero-alpha-D-manno-heptose 7-phosphate aldose-ketose-isomerase, EC 5.3.1.28
   Sedoheptulose7-phosphate ⇌ (5R)-5-[(1R)-1-hydroxy-2-(phosphonatooxy)ethyl]-alpha-D-lyxopyranose  (cytosol)
   Genes: hpyi:K750_04670

7. D-Glycero-Alpha-D-Manno-Heptose 1,7-Bisphosphate 7-Phosphohydrolase, EC 3.1.3.83
   (5R)-5-[(1R)-1-hydroxy-2-(phosphonatooxy)ethyl]-1-O-phosphonato-alpha-D-lyxopyranose + H2O ⇌ 1-O-phosphonato-D-glycero-alpha-D-manno-heptopyranose + Phosphate  (cytosol)
   Genes: hpyi:K750_04655

8. Udp-2,3-Diacylglucosamine Pyrophosphatase, EC 3.6.1.54
   H2O + UDP-2,3-bis(3-hydroxytetradecanoyl)glucosamine → 2 H+ + UMP + Lipid X  (cytosol)
   Genes: hpyi:K750_06875

9. Udp-2,3-Bis(3-Hydroxytetradecanoyl)Glucosamine:2,3-Bis-(3-Hydroxytetradecanoyl)-Alpha-D-Glucosaminyl-1-Phosphate 2,3-Bis(3-Hydroxytetradecanoyl)-Glucosaminyltransferase, EC 2.4.1.182
   UDP-2,3-bis(3-hydroxytetradecanoyl)glucosamine + Lipid X ⇌ Lipid A disaccharide + UDP  (cytosol)
   Genes: bacc:BRDCF_p905 or hpyi:K750_04620

10. Lipid-A 4'-Kinase, EC 2.7.1.130
   ATP + Lipid A disaccharide ⇌ Lipid IV(A) + ADP + H+  (cytosol)
   Genes: hpyi:K750_03230

11. Cmp-3-Deoxy-D-Manno-Oct-2-Ulosonate:Lipid Iva 3-Deoxy-D-Manno-Oct-2-Ulosonate Transferase, EC 2.4.99.12
   CMP-KDO + Lipid IV(A) ⇌ KDO-lipid IV(A) + CMP + H+  (cytosol)
   Genes: hor:Hore_18890 or hpyi:K750_06585 or hhl:Halha_2401 or aace:A0U92_05830

12. Cmp-3-Deoxy-D-Manno-Oct-2-Ulosonate:(Kdo)-Lipid Iva 3-Deoxy-D-Manno-Oct-2-Ulosonate Transferase, EC 2.4.99.13
   KDO-lipid IV(A) + CMP-KDO ⇌ kdo2-lipid iva + CMP + H+  (cytosol)
   Genes: hor:Hore_18890 or hpyi:K750_06585 or hhl:Halha_2401 or aace:A0U92_05830

13. LAUROYLACYLTRAN-RXN, EC 2.3.1.-, 2.3.1.241
   kdo2-lipid iva + Dodecanoyl-ACP ⇌ Lauroyl-KDO2-lipid IV(A) + ACP  (cytosol)
   Genes: hpyi:K750_02975

14. (R)-3-Hydroxytetradecanoly-[Acyl-Carrier-Protein]:Udp-N-Acetyl-Glucosamine 3-O-(3-Hydroxytetradecanoyl)Transferase, EC 2.3.1.129
   UDP-N-acetylglucosamine + HMA + H+ ⇌ ACP + UDP-3-O-(beta-hydroxymyristoyl)-N-acetylglucosamine  (cytosol)
   Genes: hpyi:K750_01540

15. LpxC deacetylase, EC 3.5.1.108
   UDP-3-O-(beta-hydroxymyristoyl)-N-acetylglucosamine + H2O ⇌ Acetate + UDP-3-O-(beta-hydroxymyristoyl)-D-glucosamine  (cytosol)
   Genes: hpyi:K750_03545

16. (3R)-3-Hydroxymyristoyl-[Acyl-Carrier Protein]:Udp-3-O-[(3R)-3-Hydroxymyristoyl]-Alpha-D-Glucosamine N-Acetyltransferase, EC 2.3.1.191
   UDP-2,3-bis(3-hydroxytetradecanoyl)glucosamine + ACP ⇌ UDP-3-O-(beta-hydroxymyristoyl)-D-glucosamine + HMA  (cytosol)
   Genes: hpyi:K750_07575

17. 2-Dehydro-3-deoxy-D-octonate-8-phosphate, EC 2.5.1.55, 4.1.2.16
   H2O + Phosphoenolpyruvate + D-Arabinose5-phosphate → Phosphate + 3-Deoxy-D-manno-octulosonate8-phosphate  (cytosol)
   Genes: hpyi:K750_00160

18. 3-Deoxy-Manno-Octulosonate-8-Phosphatase, EC 3.1.3.45
   3-Deoxy-D-manno-octulosonate8-phosphate + H2O → KDO + Phosphate  (cytosol)
   Genes: hpyi:K750_00275

19. CTP:3-deoxy-D-manno-octulosonate cytidylyltransferase, EC 2.7.7.38
   CTP + KDO → CMP-KDO + PPi + H+  (cytosol)
   Genes: hpyi:K750_07350

Subsystem: Lipopolysaccharide biosynthesis